Cardiolipin Biosynthesis CL(14:0/i-17:0/i-17:0/23:0) (SMP0203911)

Organism: Homo sapiens
Category: Metabolite Pathway / Metabolic

Summary
Cardiolipin (CL) is an important component of the inner mitochondrial membrane where it constitutes about 20% of the total lipid composition. It is essential for the optimal function of numerous enzymes that are involved in mitochondrial energy metabolism (Wikipedia). Cardiolipin biosynthesis occurs mainly in the mitochondria, but there also exists an alternative synthesis route for CDP-diacylglycerol that takes place in the endoplasmic reticulum. This second route may supplement this pathway. All membrane-localized enzymes are coloured dark green in the image. First, dihydroxyacetone phosphate (or glycerone phosphate) from glycolysis is used by the cytosolic enzyme glycerol-3-phosphate dehydrogenase [NAD(+)] to synthesize sn-glycerol 3-phosphate. Second, the mitochondrial outer membrane enzyme glycerol-3-phosphate acyltransferase esterifies an acyl-group to the sn-1 position of sn-glycerol 3-phosphate to form 1-acyl-sn-glycerol 3-phosphate (lysophosphatidic acid or LPA). Third, the enzyme 1-acyl-sn-glycerol-3-phosphate acyltransferase converts LPA into phosphatidic acid (PA or 1,2-diacyl-sn-glycerol 3-phosphate) by esterifying an acyl-group to the sn-2 position of the glycerol backbone. PA is then transferred to the inner mitochondrial membrane to continue cardiolipin synthesis. Fourth, magnesium-dependent phosphatidate cytidylyltransferase catalyzes the conversion of PA into CDP-diacylglycerol. Fifth, CDP-diacylglycerol--glycerol-3-phosphate 3-phosphatidyltransferase synthesizes phosphatidylglycerophosphate (PGP). Sixth, phosphatidylglycerophosphatase and protein-tyrosine phosphatase dephosphorylates PGP to form phosphatidylglycerol (PG). Last, cardiolipin synthase catalyzes the synthesis of cardiolipin by transferring a phosphatidyl group from a second CDP-diacylglycerol to PG. It requires a divalent metal cation cofactor.

References
PMID 16678169, PMID 21173190, PMID 22409430, PMID 18238778, PMID 16460752, PMID 24549054, PMID 7772607, PMID 14702039, PMID 17974005